Bile acid metabolism in Enterococcus faecium TC 6
Subsystem of AGORA2 Enterococcus faecium TC 6, a genome-scale metabolic model of Enterococcus faecium TC 6, version 2.01. It holds 7 reactions and 10 genes.

1. 7alpha,12alpha-dihydroxy-3-oxochol-4-enoate hydro-lyase
   7alpha,12alpha-Dihydroxy-3-oxochol-4-enoate ⇌ H2O + 12alpha-Hydroxy-3-oxochola-4,6-dienoate  (cytosol)
   Genes: eno

2. Glycochenodeoxycholate hydrolysis by bile salt hydrolase (EC 3.5.1.24)
   glycochenodeoxycholate + H2O → chenodeoxycholate + Glycine + H+  (extracellular space)
   Genes: 565666.3.1665.peg or 565666.3.243.peg

3. Glycocholate hydrolysis by bile salt hydrolase (EC 3.5.1.24)
   glycocholate + H2O → Cholate + Glycine + H+  (extracellular space)
   Genes: 565666.3.1665.peg or 565666.3.243.peg

4. Glycodeoxycholate hydrolysis by bile salt hydrolase (EC 3.5.1.24)
   Glycodeoxycholic Acid + H2O → deoxycholic acid + Glycine + H+  (extracellular space)
   Genes: EFZG_RS12810 or WP_002294831.1 or E6A31_RS06155 or WP_002318239.1 or EFZG_RS17005 or E6A31_RS09355 or WP_002298743.1

5. Taurochenodeoxycholate hydrolysis by bile salt hydrolase (EC 3.5.1.24, EC 3.5.1.74)
   H2O + taurochenodeoxycholate → chenodeoxycholate + H+ + Taurine  (extracellular space)
   Genes: 565666.3.1665.peg or 565666.3.243.peg

6. Taurocholate hydrolysis by bile salt hydrolase (EC 3.5.1.24)
   H2O + taurocholate → Cholate + H+ + Taurine  (extracellular space)
   Genes: 565666.3.1665.peg or 565666.3.243.peg

7. Taurodeoxycholate hydrolysis by bile salt hydrolase (EC 3.5.1.24)
   H2O + Taurodeoxycholic acid → deoxycholic acid + Taurine  (extracellular space)
   Genes: E6A31_RS09355 or WP_002298743.1 or EFZG_RS17005 or WP_002318239.1 or E6A31_RS06155 or EFZG_RS12810 or WP_002294831.1

Genes: eno, 565666.3.1665.peg, 565666.3.243.peg, EFZG_RS12810, WP_002294831.1, E6A31_RS06155, WP_002318239.1, EFZG_RS17005, E6A31_RS09355, WP_002298743.1